Arginine and proline metabolism in Gardnerella vaginalis ATCC 14018 = JCM 11026
Subsystem of 585528.15 (emmamglass/bacterialvaginosis_interactions), a genome-scale metabolic model of Gardnerella vaginalis ATCC 14018 = JCM 11026. It holds 14 reactions and 12 genes.
The model file names no subsystems; reactions are grouped by the subsystem or pathway that their identifiers have in BiGG, VMH, KEGG or MetaCyc, so a group may be only a fragment of its pathway.
Identifiers like nsh:GXM_10276 are KEGG genes, often of other species, which seem to stand in for this genome's matching genes.

1. Ornithine Decarboxylase (rxn31977_c), EC 4.1.1.17
   Ornithine + H+ => CO2 + Putrescine  (cytosol)
   Genes: nsh:GXM_10276

2. Acetyl-Coa:Putrescine N-Acetyltransferase (rxn00855_c), EC 2.3.1.57
   Acetyl-CoA + Putrescine => N-Acetylputrescine + CoA + H+  (cytosol)
   Genes: frf:LO80_03075

3. L-erythro-4-Hydroxyglutamate:2-oxoglutarate aminotransferase (rxn32253_c), EC 2.6.1.1, 2.6.1.23
   (2S,4R)-2-amino-4-hydroxypentanedioate + 2-Oxoglutarate <=> (2R)-2-hydroxy-4-oxopentanedioate + L-Glutamate  (cytosol)
   Genes: gvg:HMPREF0421_20325

4. Amino-Acid N-Acetyltransferase (rxn33610_c), EC 2.3.1.1
   Acetyl-CoA + L-Glutamate => N-Acetyl-L-glutamate + CoA + H+  (cytosol)
   Genes: cig:E7741_00380

5. ATP-L-glutamate 5-phosphotransferase (rxn38123_c), EC 2.7.2.11
   ATP + L-Glutamate <=> L-Glutamyl 5-phosphate + ADP  (cytosol)
   Genes: gvg:HMPREF0421_20324

6. Glutamate-5-Semialdehyde Dehydrogenase, Glyoxysome (rxn34567_c), EC 1.2.1.41
   NADPH + H+ + L-Glutamyl 5-phosphate => L-Glutamate5-semialdehyde + NADP + Phosphate  (cytosol)
   Genes: gvg:HMPREF0421_20864

7. rxn05124 (rxn05124_c), EC 1.4.3.-, 1.4.3.M3
   O2 + gamma-L-Glutamylputrescine + H2O => gamma-glutamyl-gamma-butyraldehyde + H2O2 + NH3  (cytosol)
   Genes: bac:BamMC406_5161

8. 4-Guanidinobutanamide amidohydrolase (rxn38142_c), EC 3.5.1.4
   4-Guanidinobutanamide + H2O => 4-Guanidinobutanoate + NH3  (cytosol)
   Genes: lagg:B0E33_10030 or vei:Veis_0353

9. HPROa (rxn30397_c), EC 1.5.1.2
   trans-4-Hydroxy-L-proline + NAD <=> 3-Hydroxy-L-1-pyrroline-5-carboxylate + NADH + 2 H+  (cytosol)
   Genes: gvg:HMPREF0421_20704

10. L-hydroxyproline dehydrogenase (NADP) (rxn30398_c), EC 1.5.1.2
   NADP + trans-4-Hydroxy-L-proline <=> NADPH + 2 H+ + 3-Hydroxy-L-1-pyrroline-5-carboxylate  (cytosol)
   Genes: gvg:HMPREF0421_20704

11. L-Ornithine Ammonia-Lyase (Cyclizing; L-Proline-Forming) (rxn00471_c), EC 4.3.1.12
   Ornithine => L-Proline + NH3  (cytosol)
   Genes: car:cauri_1343

12. 1-pyrroline-5-carboxylate reductase (rxn38909_c), EC 1.5.1.2
   L-Proline + NADP <=> 1-Pyrroline-5-carboxylate + NADPH + 2 H+  (cytosol)
   Genes: gvg:HMPREF0421_20704

13. 1-pyrroline-5-carboxylate reductase (rxn38910_c), EC 1.5.1.2
   NAD + L-Proline <=> NADH + 2 H+ + 1-Pyrroline-5-carboxylate  (cytosol)
   Genes: gvg:HMPREF0421_20704

14. Proline Racemase (rxn00933_c), EC 5.1.1.4
   L-Proline => D-Proline  (cytosol)
   Genes: hdi:HDIA_0807